A KEGG organism pathway
Organism: Rubrobacter radiotolerans (Prokaryotes > Bacteria > Actinomycetota > Rubrobacter) (part 5 of 7)
Projected from a reference pathway through KEGG orthologs, so not all of it need apply to this organism.

Further reactions:
7,8-Dihydroneopterin 3'-triphosphate <=> 6-Carboxy-5,6,7,8-tetrahydropterin. 7,8-Dihydroneopterin 3'-triphosphate + H2O <=> 6-Carboxy-5,6,7,8-tetrahydropterin + Acetaldehyde + Triphosphate (R09959, EC 4.1.2.50). Catalysed by 6-pyruvoyltetrahydropterin/6-carboxytetrahydropterin synthase: RradSPS_2120.
2,3,4,5-Tetrahydrodipicolinate <=> LL-2,6-Diaminoheptanedioate. LL-2,6-Diaminoheptanedioate + 2-Oxoglutarate <=> 2,3,4,5-Tetrahydrodipicolinate + L-Glutamate + H2O (R07613, EC 2.6.1.83). Catalysed by LL-diaminopimelate aminotransferase: RradSPS_2674.
Acetate <=> Acetyl-CoA. ATP + Acetate + CoA <=> AMP + Diphosphate + Acetyl-CoA (R00235, EC 6.2.1.1). Catalysed by acetyl-CoA synthetase: RradSPS_0746.
5,10-Methylenetetrahydrofolate <=> 5-Methyltetrahydrofolate. 5-Methyltetrahydrofolate + NAD+ <=> 5,10-Methylenetetrahydrofolate + NADH + H+ (R07168, EC 1.5.1.54). Catalysed by methylenetetrahydrofolate reductase (NADH): RradSPS_0630; methionine synthase / methylenetetrahydrofolate reductase (NADH): RradSPS_0730.
Pyridoxine phosphate <=> Pyridoxal phosphate. Pyridoxine phosphate + Oxygen <=> Hydrogen peroxide + Pyridoxal phosphate (R00278, EC 1.4.3.5). Catalysed by pyridoxamine 5'-phosphate oxidase: RradSPS_2066.
L-Serine <=> O-Phospho-L-serine. ATP + L-Serine <=> ADP + O-Phospho-L-serine (R12344, EC 2.7.1.225). Catalysed by L-serine kinase (ATP) / ParB family transcriptional regulator, heme-responsive regulator: RradSPS_0901.
Maleamate <=> Maleic acid. Maleic acid + Ammonia <=> Maleamate + H2O (R03540, EC 3.5.1.107). Catalysed by maleamate amidohydrolase: RradSPS_1618.
(Gal)1 (GlcNAc)2 (S)2 <=> (Gal)1 (GlcNAc)2 (S)1. G13073 + H2O <=> G13074 + Sulfate (R07808, EC 3.1.6.14). Catalysed by N-acetylglucosamine-6-sulfatase: RradSPS_2086.
7,8-Dihydroneopterin 3'-triphosphate <=> 6-Pyruvoyltetrahydropterin. 7,8-Dihydroneopterin 3'-triphosphate <=> 6-Pyruvoyltetrahydropterin + Triphosphate (R04286, EC 4.2.3.12). Catalysed by 6-pyruvoyltetrahydropterin/6-carboxytetrahydropterin synthase: RradSPS_2120.
Ammonia <=> L-Glutamine. ATP + L-Glutamate + Ammonia <=> ADP + Orthophosphate + L-Glutamine (R00253, EC 6.3.1.2). Catalysed by glutamine synthetase: RradSPS_1120, RradSPS_2751.
Very-long-chain acyl-CoA <=> Very-long-chain alpha-carboxyacyl-CoA. ATP + Very-long-chain acyl-CoA + HCO3- <=> ADP + Orthophosphate + Very-long-chain alpha-carboxyacyl-CoA (R13256, EC 6.4.1.-). Catalysed by acetyl-CoA/propionyl-CoA/long-chain acyl-CoA carboxylase, biotin carboxylase, biotin carboxyl carrier protein: RradSPS_0454.
(2R)-O-Phospho-3-sulfolactate <=> (2R)-3-Sulfolactate. (2R)-O-Phospho-3-sulfolactate + H2O <=> (2R)-3-Sulfolactate + Orthophosphate (R05789, EC 3.1.3.71). Catalysed by 2-phosphosulfolactate phosphatase: RradSPS_0487, RradSPS_0623.
(2R)-3-Sulfolactate <=> 3-Sulfopyruvate. (2R)-3-Sulfolactate + NAD+ <=> 3-Sulfopyruvate + NADH + H+ (R07136, EC 1.1.1.37). Catalysed by malate dehydrogenase: RradSPS_1262.
L-Arginine <=> L-Ornithine + Urea. L-Arginine + H2O <=> L-Ornithine + Urea (R00551, EC 3.5.3.1). Catalysed by arginase: RradSPS_1246.
3-Oxopropanoate <=> Acetyl-CoA. 3-Oxopropanoate + CoA + NAD+ <=> Acetyl-CoA + CO2 + NADH + H+ (R00705, EC 1.2.1.18, 1.2.1.27). Catalysed by malonate-semialdehyde dehydrogenase (acetylating) / methylmalonate-semialdehyde dehydrogenase: RradSPS_2819, RradSPS_3043.
3-Oxopropanoate <=> Acetyl-CoA. 3-Oxopropanoate + CoA + NADP+ <=> Acetyl-CoA + CO2 + NADPH + H+ (R00706, EC 1.2.1.18). Catalysed by malonate-semialdehyde dehydrogenase (acetylating) / methylmalonate-semialdehyde dehydrogenase: RradSPS_2819, RradSPS_3043.
Palmitoyl-CoA <=> 3-Dehydrosphinganine. Palmitoyl-CoA + L-Serine <=> 3-Dehydrosphinganine + CoA + CO2 (R01281, EC 2.3.1.50). Catalysed by serine palmitoyltransferase: RradSPS_2787.
2-Hydroxycyclohexane-1-carbonyl-CoA <=> 2-Oxocyclohexane-1-carbonyl-CoA. 2-Hydroxycyclohexane-1-carbonyl-CoA + NAD+ <=> 2-Oxocyclohexane-1-carbonyl-CoA + NADH + H+ (R05582, EC 1.1.1.-). Catalysed by 2-hydroxycyclohexanecarboxyl-CoA dehydrogenase: RradSPS_2824, RradSPS_2825.
Acetoacetate <=> (R)-3-Hydroxybutanoate. (R)-3-Hydroxybutanoate + NAD+ <=> Acetoacetate + NADH + H+ (R01361, EC 1.1.1.30). Catalysed by 3-hydroxybutyrate dehydrogenase: RradSPS_0617.
(Z)-3-Ureidoacrylate peracid <=> (Z)-3-Peroxyaminoacrylate. (Z)-3-Ureidoacrylate peracid + H2O <=> (Z)-3-Peroxyaminoacrylate + Carbamate (R09947, EC 3.5.1.110). Catalysed by ureidoacrylate peracid hydrolase: RradSPS_3055.
L-Glutamate + L-Cysteine <=> gamma-L-Glutamyl-L-cysteine. ATP + L-Glutamate + L-Cysteine <=> ADP + Orthophosphate + gamma-L-Glutamyl-L-cysteine (R00894, EC 6.3.2.2). Catalysed by glutamate---cysteine ligase / carboxylate-amine ligase: RradSPS_0032, RradSPS_1123.
gamma-L-Glutamyl-L-cysteine + Hercynine <=> gamma-L-Glutamyl-S-(hercyn-2-yl)-L-cysteine S-oxide. Hercynine + gamma-L-Glutamyl-L-cysteine + Oxygen <=> gamma-L-Glutamyl-S-(hercyn-2-yl)-L-cysteine S-oxide + H2O (R11013, EC 1.14.99.50). Catalysed by gamma-glutamyl hercynylcysteine S-oxide synthase: RradSPS_2177.
1D-myo-Inositol 3-phosphate <=> myo-Inositol. 1D-myo-Inositol 3-phosphate + H2O <=> myo-Inositol + Orthophosphate (R01187, EC 3.1.3.25). Catalysed by myo-inositol-1(or 4)-monophosphatase: RradSPS_0505.
Agmatine <=> Putrescine. Agmatine + H2O <=> Putrescine + Urea (R01157, EC 3.5.3.11). Catalysed by agmatinase: RradSPS_0348, RradSPS_2822, RradSPS_2967, RradSPS_3051.
UDP-alpha-D-galactose <=> UDP-glucose. UDP-glucose <=> UDP-alpha-D-galactose (R00291, EC 5.1.3.2). Catalysed by UDP-glucose 4-epimerase: RradSPS_0495, RradSPS_0938, RradSPS_1819, RradSPS_2334.
1-Acyl-sn-glycerol 3-phosphate <=> Phosphatidate. Phosphatidate + CoA <=> 1-Acyl-sn-glycerol 3-phosphate + Acyl-CoA (R02241, EC 2.3.1.51). Catalysed by 1-acyl-sn-glycerol-3-phosphate acyltransferase: RradSPS_1445.
(S)-beta-Tyrosyl-[pcp] <=> (S)-3-Chloro-beta-tyrosyl-[pcp]. (S)-beta-Tyrosyl-[pcp] + FADH2 + Cl- + Oxygen + H+ <=> (S)-3-Chloro-beta-tyrosyl-[pcp] + FAD + 2 H2O (R11368, EC 1.14.19.-). Catalysed by flavin reductase: RradSPS_0847.
delta-Carotene <=> alpha-Carotene (R06962, EC 5.5.1.19). Catalysed by lycopene beta-cyclase: RradSPS_3062.
3-Phospho-D-glycerate <=> 3-Phosphonooxypyruvate. 3-Phospho-D-glycerate + NAD+ <=> 3-Phosphonooxypyruvate + NADH + H+ (R01513, EC 1.1.1.95). Catalysed by D-3-phosphoglycerate dehydrogenase / 2-oxoglutarate reductase: RradSPS_0724, RradSPS_3025.
Prephenate <=> Phenylpyruvate. Prephenate <=> Phenylpyruvate + H2O + CO2 (R01373, EC 4.2.1.51). Catalysed by chorismate mutase / prephenate dehydratase: RradSPS_1223.
Phenylpyruvate <=> L-Phenylalanine. L-Phenylalanine + 2-Oxoglutarate <=> Phenylpyruvate + L-Glutamate (R00694, EC 2.6.1.9). Catalysed by histidinol-phosphate aminotransferase: RradSPS_0828, RradSPS_2159.
Benzyl alcohol <=> Benzaldehyde. Benzyl alcohol + NAD+ <=> Benzaldehyde + NADH + H+ (R01763, EC 1.1.1.90). Catalysed by aryl-alcohol dehydrogenase: RradSPS_2979.
(R)-2-Aza-beta-tyrosyl-[pcp] <=> (R)-2-Aza-3-chloro-beta-tyrosyl-[pcp]. (R)-2-Aza-beta-tyrosyl-[pcp] + FADH2 + Cl- + Oxygen + H+ <=> (R)-2-Aza-3-chloro-beta-tyrosyl-[pcp] + FAD + 2 H2O (R11393, EC 1.14.19.-). Catalysed by flavin reductase: RradSPS_0847.
Siroheme <=> 12,18-Didecarboxysiroheme. Siroheme <=> 12,18-Didecarboxysiroheme + 2 CO2 (R12000, EC 4.1.1.111). Catalysed by siroheme decarboxylase: RradSPS_2515.
Dihydrolipoylprotein <=> Enzyme N6-(dihydrolipoyl)lysine. Dihydrolipoylprotein + Lipoyl-carrier protein E2 <=> Glycine cleavage system H + Enzyme N6-(dihydrolipoyl)lysine (R12432, EC 2.3.1.204). Catalysed by lipoyl-[GcvH]:protein N-lipoyltransferase: RradSPS_0867, RradSPS_2681.
L-Arogenate <=> L-Phenylalanine. L-Arogenate <=> L-Phenylalanine + H2O + CO2 (R00691, EC 4.2.1.51). Catalysed by chorismate mutase / prephenate dehydratase: RradSPS_1223.
O-Acetyl-L-serine + Hydrogen sulfide <=> L-Cysteine. O-Acetyl-L-serine + Hydrogen sulfide <=> L-Cysteine + Acetate (R00897, EC 2.5.1.47). Catalysed by cysteine synthase: RradSPS_2747.
Nitrate <=> Nitrite. Nitrate + Hydroquinone <=> Nitrite + Quinone + H2O (R09497, EC 1.7.5.1). Catalysed by nitrate reductase / nitrite oxidoreductase, alpha subunit: RradSPS_0573; nitrate reductase / nitrite oxidoreductase, beta subunit: RradSPS_0574; nitrate reductase gamma subunit: RradSPS_0576.
Starch <=> D-Glucose 1-phosphate. Starch + Orthophosphate <=> Amylose + D-Glucose 1-phosphate (R02111, EC 2.4.1.1). Catalysed by glycogen phosphorylase: RradSPS_0173; 4-alpha-glucanotransferase: RradSPS_0087.
Hexadecanoic acid <=> Palmitoyl-CoA. ATP + Hexadecanoic acid + CoA <=> AMP + Palmitoyl-CoA + Diphosphate (R01280, EC 6.2.1.3). Catalysed by long-chain-fatty-acid---CoA ligase: RradSPS_0640, RradSPS_1842, RradSPS_2083, RradSPS_2806.
Ubiquinone + NADH + H+ => Ubiquinol + NAD+. Ubiquinone + NADH + H+ + 4 H+ <=> Ubiquinol + NAD+ + 4 H+ (R11945, EC 7.1.1.2). Catalysed by NADH-quinone oxidoreductase subunit A: RradSPS_1575; NADH-quinone oxidoreductase subunit B: RradSPS_1574; NADH-quinone oxidoreductase subunit C: RradSPS_1573; NADH-quinone oxidoreductase subunit D: RradSPS_1572; NADH-quinone oxidoreductase subunit H: RradSPS_1571; NADH-quinone oxidoreductase subunit I: RradSPS_1570; NADH-quinone oxidoreductase subunit K: RradSPS_1568; NADH-quinone oxidoreductase subunit L: RradSPS_1567; NADH-quinone oxidoreductase subunit M: RradSPS_1566; NADH-quinone oxidoreductase subunit N: RradSPS_1565; NAD(P)H-quinone oxidoreductase subunit 6: RradSPS_1569.
D-Ribose 5-phosphate <=> 5-Phospho-alpha-D-ribose 1-diphosphate. ATP + D-Ribose 5-phosphate <=> AMP + 5-Phospho-alpha-D-ribose 1-diphosphate (R01049, EC 2.7.6.1). Catalysed by ribose-phosphate pyrophosphokinase: RradSPS_0787.
D-Ribose 5-phosphate + D-Glyceraldehyde 3-phosphate + L-Glutamine <=> Pyridoxal phosphate. D-Ribose 5-phosphate + D-Glyceraldehyde 3-phosphate + L-Glutamine <=> Pyridoxal phosphate + L-Glutamate + 3 H2O + Orthophosphate (R10089, EC 4.3.3.6). Catalysed by pyridoxal 5'-phosphate synthase pdxS subunit: RradSPS_1292; pyridoxal 5'-phosphate synthase pdxT subunit: RradSPS_1293.
2-Oxoadipate <=> Glutaryl-CoA. 2-Oxoadipate + CoA + NAD+ <=> Glutaryl-CoA + CO2 + NADH + H+ (R01933, EC 1.2.1.-). Catalysed by dihydrolipoyl dehydrogenase: RradSPS_0395; 2-oxoglutarate dehydrogenase E2 component (dihydrolipoamide succinyltransferase): RradSPS_0418.
Malonyl-[acyl-carrier protein] + Hexadecanoyl-[acp] <=> 3-Oxostearoyl-[acp]. Hexadecanoyl-[acp] + Malonyl-[acyl-carrier protein] <=> 3-Oxostearoyl-[acp] + Acyl-carrier protein + CO2 (R07762, EC 2.3.1.179). Catalysed by 3-oxoacyl-[acyl-carrier-protein] synthase II: RradSPS_1040, RradSPS_1389.
3-Oxostearoyl-[acp] <=> (3R)-3-Hydroxyoctadecanoyl-[acyl-carrier protein]. 3-Oxostearoyl-[acp] + NADPH + H+ <=> (3R)-3-Hydroxyoctadecanoyl-[acyl-carrier protein] + NADP+ (R07763, EC 1.1.1.100). Catalysed by 3-oxoacyl-[acyl-carrier protein] reductase: RradSPS_0599, RradSPS_0625, RradSPS_1154, RradSPS_1387, RradSPS_2980.
(3R)-3-Hydroxyoctadecanoyl-[acyl-carrier protein] <=> (2E)-Octadecenoyl-[acp]. (3R)-3-Hydroxyoctadecanoyl-[acyl-carrier protein] <=> (2E)-Octadecenoyl-[acp] + H2O (R07764, EC 2.3.1.-, 4.2.1.-). Catalysed by 3-hydroxyacyl-[acyl-carrier-protein] dehydratase: RradSPS_1386.
Retinol <=> Retinal. Retinol + NAD+ <=> Retinal + NADH + H+ (R02124, EC 1.1.1.1). Catalysed by S-(hydroxymethyl)glutathione dehydrogenase / alcohol dehydrogenase: RradSPS_1982; alcohol dehydrogenase, propanol-preferring: RradSPS_2495, RradSPS_3060.
CoA <=> Acyl-carrier protein. CoA + Apo-[acyl-carrier protein] <=> Adenosine 3',5'-bisphosphate + Acyl-carrier protein (R01625, EC 2.7.8.7). Catalysed by holo-[acyl-carrier protein] synthase: RradSPS_0678.
Butanoyl-CoA <=> Acetoacetyl-CoA. Butanoyl-CoA + Acetoacetate <=> Butanoic acid + Acetoacetyl-CoA (R01365, EC 2.8.3.9). Catalysed by acetate CoA/acetoacetate CoA-transferase alpha subunit: RradSPS_1714.
Acetoacetyl-CoA <=> Acetoacetate. ATP + Acetoacetate + CoA <=> AMP + Diphosphate + Acetoacetyl-CoA (R01357, EC 6.2.1.16). Catalysed by acetoacetyl-CoA synthetase: RradSPS_0618.
Acetoacetyl-CoA <=> Acetoacetate. Acetoacetyl-CoA + Acetate <=> Acetoacetate + Acetyl-CoA (R01359, EC 2.8.3.8). Catalysed by acetate CoA/acetoacetate CoA-transferase alpha subunit: RradSPS_1714.
Acetoacetyl-CoA <=> (S)-3-Hydroxybutanoyl-CoA. (S)-3-Hydroxybutanoyl-CoA + NADP+ <=> Acetoacetyl-CoA + NADPH + H+ (R01976, EC 1.1.1.157). Catalysed by 3-hydroxybutyryl-CoA dehydrogenase: RradSPS_2556.
(R)-3-Hydroxybutanoyl-CoA <=> Poly-beta-hydroxybutyrate. n (R)-3-Hydroxybutanoyl-CoA <=> Poly-beta-hydroxybutyrate + n CoA (R04254, EC 2.3.1.304). Catalysed by poly[(R)-3-hydroxyalkanoate] polymerase subunit PhaC: RradSPS_2085, RradSPS_2088, RradSPS_2601.
3-Oxopropanoate <=> beta-Alanine. beta-Alanine + 2-Oxoglutarate <=> 3-Oxopropanoate + L-Glutamate (R00908, EC 2.6.1.19). Catalysed by 4-aminobutyrate aminotransferase: RradSPS_0068; 4-aminobutyrate aminotransferase / (S)-3-amino-2-methylpropionate transaminase / 5-aminovalerate transaminase: RradSPS_0350.
Propanoyl-CoA <=> 2-Methylacetoacetyl-CoA. Propanoyl-CoA + Acetyl-CoA <=> CoA + 2-Methylacetoacetyl-CoA (R00927, EC 2.3.1.16). Catalysed by acetyl-CoA acyltransferase: RradSPS_1838, RradSPS_2105.
Propanoyl-CoA <=> Enzyme N6-(S-propyldihydrolipoyl)lysine. Propanoyl-CoA + Enzyme N6-(dihydrolipoyl)lysine <=> CoA + Enzyme N6-(S-propyldihydrolipoyl)lysine (R10998, EC 2.3.1.168). Catalysed by 2-oxoisovalerate dehydrogenase E2 component (dihydrolipoyl transacylase): RradSPS_0431.
L-Glutamate <=> L-Glutamine. L-Glutamine + H2O <=> L-Glutamate + Ammonia (R00256, EC 3.5.1.2, 6.3.5.5). Catalysed by glutaminase: RradSPS_0891; carbamoyl-phosphate synthase large subunit: RradSPS_1484; carbamoyl-phosphate synthase small subunit: RradSPS_1485; phosphoribosylformylglycinamidine synthase subunit PurQ / glutaminase: RradSPS_0909.
L-Glutamate <=> D-Glutamate (R00260, EC 5.1.1.3). Catalysed by glutamate racemase: RradSPS_1554.
2-Oxoglutarate <=> L-Glutamate. 2 L-Glutamate + NADP+ <=> L-Glutamine + 2-Oxoglutarate + NADPH + H+ (R00114, EC 1.4.1.13). Catalysed by glutamate synthase (NADPH) small chain: RradSPS_2555.
L-Glutamate <=> (S)-1-Pyrroline-5-carboxylate. (S)-1-Pyrroline-5-carboxylate + NAD+ + 2 H2O <=> L-Glutamate + NADH + H+ (R00707, EC 1.2.1.88). Catalysed by 1-pyrroline-5-carboxylate dehydrogenase: RradSPS_0321.
2-Oxoglutarate <=> L-Glutamate. L-Glutamate + NAD+ + H2O <=> 2-Oxoglutarate + Ammonia + NADH + H+ (R00243, EC 1.4.1.2). Catalysed by glutamate dehydrogenase: RradSPS_0425.
Glycine + 2-Oxoglutarate <=> Glyoxylate + L-Glutamate. Glycine + H2O + Oxygen <=> Glyoxylate + Ammonia + Hydrogen peroxide (R00366, EC 1.4.3.3). Catalysed by D-amino-acid oxidase: RradSPS_2517.
Glyoxylate <=> 2-Hydroxy-3-oxopropanoate. 2 Glyoxylate <=> 2-Hydroxy-3-oxopropanoate + CO2 (R00013, EC 4.1.1.47). Catalysed by tartronate-semialdehyde synthase: RradSPS_1314.
L-erythro-4-Hydroxyglutamate <=> L-1-Pyrroline-3-hydroxy-5-carboxylate. L-1-Pyrroline-3-hydroxy-5-carboxylate + NAD+ + 2 H2O <=> L-erythro-4-Hydroxyglutamate + NADH + H+ (R04444, EC 1.2.1.88). Catalysed by 1-pyrroline-5-carboxylate dehydrogenase: RradSPS_0321.
L-erythro-4-Hydroxyglutamate <=> L-1-Pyrroline-3-hydroxy-5-carboxylate. L-1-Pyrroline-3-hydroxy-5-carboxylate + NADP+ + 2 H2O <=> L-erythro-4-Hydroxyglutamate + NADPH + H+ (R04445, EC 1.2.1.88). Catalysed by 1-pyrroline-5-carboxylate dehydrogenase: RradSPS_0321.
L-erythro-4-Hydroxyglutamate <=> L-4-Hydroxyglutamate semialdehyde. L-erythro-4-Hydroxyglutamate + NADH + H+ <=> L-4-Hydroxyglutamate semialdehyde + NAD+ + H2O (R05051, EC 1.2.1.88). Catalysed by 1-pyrroline-5-carboxylate dehydrogenase: RradSPS_0321.
Glyoxylate <=> Glycolate. Glycolate + Acceptor <=> Glyoxylate + Reduced acceptor (R00476, EC 1.1.99.14). Catalysed by glycolate dehydrogenase FAD-linked subunit: RradSPS_2263; glycolate dehydrogenase FAD-binding subunit: RradSPS_2262; glycolate dehydrogenase iron-sulfur subunit: RradSPS_2261.
Pyridoxine <=> Pyridoxine phosphate. ATP + Pyridoxine <=> ADP + Pyridoxine phosphate (R01909, EC 2.7.1.35). Catalysed by pyridoxine kinase: RradSPS_2235.
Hydroxypyruvate <=> 2-Hydroxy-3-oxopropanoate (R01394, EC 5.3.1.22). Catalysed by hydroxypyruvate isomerase: RradSPS_1312.
Glycine <=> L-Threonine. L-Threonine <=> Glycine + Acetaldehyde (R00751, EC 4.1.2.48). Catalysed by threonine aldolase: RradSPS_0670.
(S)-Lactate <=> Acetate. (S)-Lactate + Oxygen <=> Acetate + CO2 + H2O (R00319, EC 1.13.12.4). Catalysed by lactate 2-monooxygenase: RradSPS_0932.
Acetate <=> Acetyl adenylate. ATP + Acetate <=> Diphosphate + Acetyl adenylate (R00316, EC 6.2.1.1). Catalysed by acetyl-CoA synthetase: RradSPS_0746.
Acetyl adenylate <=> Acetyl-CoA. Acetyl adenylate + CoA <=> AMP + Acetyl-CoA (R00236, EC 6.2.1.1). Catalysed by acetyl-CoA synthetase: RradSPS_0746.
alpha-D-Ribose 1,2-cyclic phosphate 5-phosphate <=> D-Ribose 1,5-bisphosphate. alpha-D-Ribose 1,2-cyclic phosphate 5-phosphate + H2O <=> D-Ribose 1,5-bisphosphate (R10205, EC 3.1.4.55). Catalysed by phosphoribosyl 1,2-cyclic phosphate phosphodiesterase: RradSPS_1628.
Pyruvate <=> (R)-Lactate. (R)-Lactate + 2 Ferricytochrome c <=> Pyruvate + 2 Ferrocytochrome c + 2 H+ (R00197, EC 1.1.2.4). Catalysed by D-lactate dehydrogenase (cytochrome): RradSPS_2490.
Acetyl phosphate <=> Acetate. Acetyl phosphate + H2O <=> Acetate + Orthophosphate (R00317, EC 3.6.1.7). Catalysed by acylphosphatase: RradSPS_0668.
Pyruvate <=> Acetyl-CoA. Pyruvate + CoA + NAD+ <=> Acetyl-CoA + CO2 + NADH + H+ (R00209, EC 1.2.1.104). Catalysed by pyruvate dehydrogenase E1 component subunit alpha: RradSPS_0481; pyruvate dehydrogenase E1 component subunit beta: RradSPS_0482; dihydrolipoyl dehydrogenase: RradSPS_0395; pyruvate dehydrogenase E2 component (dihydrolipoyllysine-residue acetyltransferase): RradSPS_0483, RradSPS_0579, RradSPS_1649, RradSPS_2476.
Pyruvate <=> (R)-Lactate. (R)-Lactate + NAD+ <=> Pyruvate + NADH + H+ (R00704, EC 1.1.1.28). Catalysed by D-lactate dehydrogenase: RradSPS_2489.
D-Alanine <=> D-Alanyl-D-alanine. ATP + 2 D-Alanine <=> ADP + Orthophosphate + D-Alanyl-D-alanine (R01150, EC 6.3.2.4). Catalysed by D-alanine-D-alanine ligase: RradSPS_0294, RradSPS_0478.
Pyruvate <=> Mercaptopyruvate. Mercaptopyruvate + Thioredoxin <=> Hydrogen sulfide + Pyruvate + Thioredoxin disulfide (R03105, EC 2.8.1.2). Catalysed by thiosulfate/3-mercaptopyruvate sulfurtransferase: RradSPS_0885, RradSPS_2028, RradSPS_2444.
L-Cysteine + [Enzyme]-cysteine <=> [Enzyme]-S-sulfanylcysteine. [Enzyme]-cysteine + L-Cysteine <=> [Enzyme]-S-sulfanylcysteine + L-Alanine (R07460, EC 2.8.1.7). Catalysed by cysteine desulfurase: RradSPS_0091, RradSPS_1357.
Taurine <=> Sulfoacetaldehyde. Taurine + Pyruvate <=> Sulfoacetaldehyde + L-Alanine (R05652, EC 2.6.1.77). Catalysed by taurine-pyruvate aminotransferase: RradSPS_2821.
Phosphoenolpyruvate <=> Pyruvate. Nucleoside triphosphate + Pyruvate <=> NDP + Phosphoenolpyruvate (R02320, EC 2.7.1.40). Catalysed by pyruvate kinase: RradSPS_0800.
Phosphoenolpyruvate <=> Enolpyruvoyl-2-diphospho-5'-guanosine. Phosphoenolpyruvate + GTP <=> Enolpyruvoyl-2-diphospho-5'-guanosine + Diphosphate (R12646, EC 2.7.7.105). Catalysed by 2-phospho-L-lactate/phosphoenolpyruvate guanylyltransferase: RradSPS_0869.
Enolpyruvoyl-2-diphospho-5'-guanosine <=> Dehydro coenzyme F420-0. Enolpyruvoyl-2-diphospho-5'-guanosine + 7,8-Didemethyl-8-hydroxy-5-deazariboflavin <=> GMP + Dehydro coenzyme F420-0 (R12648, EC 2.7.8.28). Catalysed by LPPG:FO 2-phospho-L-lactate transferase: RradSPS_0868.
Oxaloacetate <=> L-Aspartate. L-Aspartate + H2O + Oxygen <=> Oxaloacetate + Ammonia + Hydrogen peroxide (R00357, EC 1.4.3.16). Catalysed by L-aspartate oxidase: RradSPS_0090.
Glyoxylate <=> Glycolate. Glycolate + NAD+ <=> Glyoxylate + NADH + H+ (R00717, EC 1.1.1.26). Catalysed by glyoxylate reductase: RradSPS_2227.
2-Oxoglutarate <=> Succinyl-CoA. 2-Oxoglutarate + CoA + NAD+ <=> Succinyl-CoA + CO2 + NADH + H+ (R08549, EC 1.2.1.105). Catalysed by 2-oxoglutarate dehydrogenase E1 component: RradSPS_0417; dihydrolipoyl dehydrogenase: RradSPS_0395; 2-oxoglutarate dehydrogenase E2 component (dihydrolipoamide succinyltransferase): RradSPS_0418.
D-Glutamate <=> D-Glutamine. D-Glutamine + H2O <=> D-Glutamate + Ammonia (R01579, EC 3.5.1.2). Catalysed by glutaminase: RradSPS_0891; phosphoribosylformylglycinamidine synthase subunit PurQ / glutaminase: RradSPS_0909.
(3S)-Citramalyl-CoA <=> Itaconyl-CoA. (3S)-Citramalyl-CoA <=> Itaconyl-CoA + H2O (R02491, EC 4.2.1.56). Catalysed by itaconyl-CoA hydratase: RradSPS_1705.
(3S)-Citramalyl-CoA <=> (S)-2-Methylmalate. Succinyl-CoA + (S)-2-Methylmalate <=> Succinate + (3S)-Citramalyl-CoA (R03154, EC 2.8.3.22). Catalysed by itaconate CoA-transferase: RradSPS_1692.
5'-Methylthioadenosine <=> 5'-S-Methyl-5'-thioinosine. 5'-Methylthioadenosine + H2O <=> 5'-S-Methyl-5'-thioinosine + Ammonia (R09660, EC 3.5.4.31). Catalysed by 5-methylthioadenosine/S-adenosylhomocysteine deaminase: RradSPS_1708, RradSPS_2728.
2-Hydroxy-6-oxoocta-2,4,7-trienoate <=> 3-Vinylcatechol. 3-Vinylcatechol + Oxygen <=> 2-Hydroxy-6-oxoocta-2,4,7-trienoate (R05404, EC 1.13.11.2). Catalysed by catechol 2,3-dioxygenase: RradSPS_0598.
2-Methylpropanoyl-CoA <=> 2-Methylprop-2-enoyl-CoA. 2-Methylpropanoyl-CoA + Acceptor <=> 2-Methylprop-2-enoyl-CoA + Reduced acceptor (R02661, EC 1.3.8.5, 1.3.8.7). Catalysed by acyl-CoA dehydrogenase: RradSPS_0557, RradSPS_2104; short-chain 2-methylacyl-CoA dehydrogenase: RradSPS_1634.
2-Methylprop-2-enoyl-CoA <=> (S)-3-Hydroxyisobutyryl-CoA. 2-Methylprop-2-enoyl-CoA + H2O <=> (S)-3-Hydroxyisobutyryl-CoA (R04224, EC 4.2.1.17). Catalysed by enoyl-CoA hydratase: RradSPS_2106.
(S)-3-Hydroxyisobutyrate <=> (S)-Methylmalonate semialdehyde. (S)-3-Hydroxyisobutyrate + NAD+ <=> (S)-Methylmalonate semialdehyde + NADH + H+ (R05066, EC 1.1.1.31). Catalysed by 3-hydroxyisobutyrate dehydrogenase: RradSPS_2379.
(S)-Methylmalonate semialdehyde <=> Propanoyl-CoA. (S)-Methylmalonate semialdehyde + CoA + NAD+ <=> Propanoyl-CoA + CO2 + NADH + H+ (R00935, EC 1.2.1.27). Catalysed by malonate-semialdehyde dehydrogenase (acetylating) / methylmalonate-semialdehyde dehydrogenase: RradSPS_2819, RradSPS_3043.
(S)-Methylmalonate semialdehyde <=> L-3-Aminoisobutanoate. L-3-Aminoisobutanoate + 2-Oxoglutarate <=> (S)-Methylmalonate semialdehyde + L-Glutamate (R04188, EC 2.6.1.22). Catalysed by 4-aminobutyrate aminotransferase / (S)-3-amino-2-methylpropionate transaminase / 5-aminovalerate transaminase: RradSPS_0350.
2-Methylpropanoyl-CoA <=> [Dihydrolipoyllysine-residue (2-methylpropanoyl)transferase] S-(2-methylpropanoyl)dihydrolipoyllysine. 2-Methylpropanoyl-CoA + Enzyme N6-(dihydrolipoyl)lysine <=> CoA + [Dihydrolipoyllysine-residue (2-methylpropanoyl)transferase] S-(2-methylpropanoyl)dihydrolipoyllysine (R02662, EC 2.3.1.168). Catalysed by 2-oxoisovalerate dehydrogenase E2 component (dihydrolipoyl transacylase): RradSPS_0431.
2-Phenylacetamide <=> Phenylacetic acid. 2-Phenylacetamide + H2O <=> Phenylacetic acid + Ammonia (R02540, EC 3.5.1.4). Catalysed by amidase: RradSPS_0079, RradSPS_0954, RradSPS_1676.
Phenylacetic acid <=> Phenylacetaldehyde. Phenylacetaldehyde + NAD+ + H2O <=> Phenylacetic acid + NADH + H+ (R02536, EC 1.2.1.39). Catalysed by phenylacetaldehyde dehydrogenase: RradSPS_1677.
L-Phenylalanine <=> N-Acetyl-L-phenylalanine. Acetyl-CoA + L-Phenylalanine <=> CoA + N-Acetyl-L-phenylalanine (R00693, EC 2.3.1.53). Catalysed by L-phenylalanine/L-methionine N-acetyltransferase: RradSPS_2584.
4-Hydroxyphenylacetaldehyde <=> 4-Hydroxyphenylacetate. 4-Hydroxyphenylacetaldehyde + NAD+ + H2O <=> 4-Hydroxyphenylacetate + NADH + H+ (R02695, EC 1.2.1.39). Catalysed by phenylacetaldehyde dehydrogenase: RradSPS_1677.
Mandelonitrile <=> Prunasin. Prunasin + H2O <=> Mandelonitrile + D-Glucose (R02558, EC 3.2.1.21). Catalysed by beta-glucosidase: RradSPS_1822.
Prunasin <=> Amygdalin. Prunasin + D-Glucose <=> Amygdalin + H2O (R02985, EC 3.2.1.21). Catalysed by beta-glucosidase: RradSPS_1822.
Quercetin <=> Isoquercitrin. Isoquercitrin + H2O <=> Quercetin + beta-D-Glucose (R13065, EC 3.2.1.21). Catalysed by beta-glucosidase: RradSPS_1822.
Itaconate <=> Itaconyl-CoA. ATP + Itaconate + CoA <=> ADP + Orthophosphate + Itaconyl-CoA (R02404, EC 6.2.1.5). Catalysed by succinyl-CoA synthetase alpha subunit: RradSPS_1251; succinyl-CoA synthetase beta subunit: RradSPS_1252.
Itaconate <=> Itaconyl-CoA. Succinyl-CoA + Itaconate <=> Succinate + Itaconyl-CoA (R02407, EC 2.8.3.-). Catalysed by itaconate CoA-transferase: RradSPS_1692.
D-Fructose 6-phosphate <=> D-Fructose 1,6-bisphosphate. Diphosphate + D-Fructose 6-phosphate <=> Orthophosphate + D-Fructose 1,6-bisphosphate (R00764, EC 2.7.1.90). Catalysed by ATP-dependent phosphofructokinase / diphosphate-dependent phosphofructokinase: RradSPS_1865.
GTP <=> Guanosine 3'-diphosphate 5'-triphosphate. ATP + GTP <=> AMP + Guanosine 3'-diphosphate 5'-triphosphate (R00429, EC 2.7.6.5). Catalysed by GTP diphosphokinase / guanosine-3',5'-bis(diphosphate) 3'-diphosphatase: RradSPS_1332.
Guanosine 3'-diphosphate 5'-triphosphate <=> Guanosine 3',5'-bis(diphosphate). Guanosine 3'-diphosphate 5'-triphosphate + H2O <=> Guanosine 3',5'-bis(diphosphate) + Orthophosphate (R03409, EC 3.6.1.11, 3.6.1.40). Catalysed by exopolyphosphatase / guanosine-5'-triphosphate,3'-diphosphate pyrophosphatase: RradSPS_0305.
Guanosine 3',5'-bis(diphosphate) <=> GDP. Guanosine 3',5'-bis(diphosphate) + H2O <=> GDP + Diphosphate (R00336, EC 3.1.7.2). Catalysed by GTP diphosphokinase / guanosine-3',5'-bis(diphosphate) 3'-diphosphatase: RradSPS_1332.
GDP <=> GTP. GTP + Pyruvate <=> GDP + Phosphoenolpyruvate (R00430, EC 2.7.1.40). Catalysed by pyruvate kinase: RradSPS_0800.
Guanine <=> GMP. GMP + Diphosphate <=> Guanine + 5-Phospho-alpha-D-ribose 1-diphosphate (R01229, EC 2.4.2.8). Catalysed by hypoxanthine phosphoribosyltransferase: RradSPS_0125, RradSPS_1974.
Xanthine <=> Xanthosine 5'-phosphate. Xanthosine 5'-phosphate + Diphosphate <=> Xanthine + 5-Phospho-alpha-D-ribose 1-diphosphate (R02142, EC 2.4.2.8). Catalysed by hypoxanthine phosphoribosyltransferase: RradSPS_0125, RradSPS_1974.
Xanthosine 5'-phosphate <=> Xanthosine. Xanthosine 5'-phosphate + H2O <=> Xanthosine + Orthophosphate (R02719, EC 3.1.3.5). Catalysed by 5'-nucleotidase: RradSPS_2984; 5'/3'-nucleotidase: RradSPS_0501.
Xanthosine <=> Xanthine. Xanthosine + Orthophosphate <=> Xanthine + alpha-D-Ribose 1-phosphate (R02297, EC 2.4.2.1). Catalysed by purine-nucleoside phosphorylase: RradSPS_2243.
dGTP <=> dGMP. dGTP + H2O <=> dGMP + Diphosphate (R01855, EC 3.6.1.-). Catalysed by XTP/dITP diphosphohydrolase: RradSPS_0480.
dGTP <=> Deoxyguanosine. dGTP + H2O <=> Deoxyguanosine + Triphosphate (R01856, EC 3.1.5.1). Catalysed by dGTPase: RradSPS_1510.
Deoxyguanosine <=> dGMP. dGMP + H2O <=> Deoxyguanosine + Orthophosphate (R01968, EC 3.1.3.5). Catalysed by 5'-nucleotidase: RradSPS_2984; 5'/3'-nucleotidase: RradSPS_0501.
Deoxyguanosine <=> Guanine. Deoxyguanosine + Orthophosphate <=> Guanine + 2-Deoxy-D-ribose 1-phosphate (R01969, EC 2.4.2.1). Catalysed by purine-nucleoside phosphorylase: RradSPS_2243.
Tetrahydrofolate <=> 10-Formyltetrahydrofolate. 10-Formyltetrahydrofolate + H2O <=> Formate + Tetrahydrofolate (R00944, EC 3.5.1.10). Catalysed by formyltetrahydrofolate deformylase: RradSPS_1088.
Folinic acid <=> 5,10-Methenyltetrahydrofolate. ATP + Folinic acid + H+ <=> ADP + Orthophosphate + 5,10-Methenyltetrahydrofolate (R02301, EC 6.3.3.2). Catalysed by 5-formyltetrahydrofolate cyclo-ligase: RradSPS_2550.
Tetrahydrofolate <=> 10-Formyltetrahydrofolate. L-Methionyl-tRNA + 10-Formyltetrahydrofolate <=> Tetrahydrofolate + N-Formylmethionyl-tRNA (R03940, EC 2.1.2.9). Catalysed by methionyl-tRNA formyltransferase: RradSPS_1474.
Tetrahydrofolate <=> 5,10-Methenyltetrahydrofolate. 5'-Phosphoribosylglycinamide + 5,10-Methenyltetrahydrofolate + H2O <=> 5'-Phosphoribosyl-N-formylglycinamide + Tetrahydrofolate (R04326, EC 2.1.2.2). Catalysed by phosphoribosylglycinamide formyltransferase 1: RradSPS_0915.
L-Methionine <=> Methanethiol. O-Acetyl-L-homoserine + Methanethiol <=> L-Methionine + Acetate (R00651, EC 2.5.1.49). Catalysed by O-acetylhomoserine (thiol)-lyase: RradSPS_1047.
Methanethiol <=> Hydrogen sulfide. Methanethiol + Oxygen + H2O <=> Hydrogen sulfide + Formaldehyde + Hydrogen peroxide (R01851, EC 1.8.3.4). Catalysed by methanethiol oxidase: RradSPS_2815.
Thiosulfate <=> Sulfite. Thiosulfate + Cyanide ion <=> Sulfite + Thiocyanate (R01931, EC 2.8.1.1). Catalysed by thiosulfate/3-mercaptopyruvate sulfurtransferase: RradSPS_0885, RradSPS_2028, RradSPS_2444.
P1,P4-Bis(5'-adenosyl)tetraphosphate <=> ADP. P1,P4-Bis(5'-adenosyl)tetraphosphate + H2O <=> 2 ADP (R00125, EC 3.6.1.41). Catalysed by bis(5'-nucleosyl)-tetraphosphatase (symmetrical): RradSPS_0384.
Adenosine <=> Adenine. Adenosine + Orthophosphate <=> Adenine + alpha-D-Ribose 1-phosphate (R01561, EC 2.4.2.1). Catalysed by purine-nucleoside phosphorylase: RradSPS_2243; purine-nucleoside/S-methyl-5'-thioadenosine phosphorylase / adenosine deaminase: RradSPS_1495.
AMP <=> Adenine. AMP + Diphosphate <=> Adenine + 5-Phospho-alpha-D-ribose 1-diphosphate (R00190, EC 2.4.2.7). Catalysed by adenine phosphoribosyltransferase: RradSPS_1439.
dATP <=> dADP. dATP + Pyruvate <=> dADP + Phosphoenolpyruvate (R01138, EC 2.7.1.40). Catalysed by pyruvate kinase: RradSPS_0800.
dADP <=> dAMP. ATP + dAMP <=> ADP + dADP (R01547, EC 2.7.4.3). Catalysed by adenylate kinase: RradSPS_1922, RradSPS_2567.
dAMP <=> Deoxyadenosine. dAMP + H2O <=> Deoxyadenosine + Orthophosphate (R02088, EC 3.1.3.5). Catalysed by 5'-nucleotidase: RradSPS_2984; 5'/3'-nucleotidase: RradSPS_0501.
Deoxyadenosine <=> Adenine. Deoxyadenosine + Orthophosphate <=> Adenine + 2-Deoxy-D-ribose 1-phosphate (R02557, EC 2.4.2.1). Catalysed by purine-nucleoside phosphorylase: RradSPS_2243.
Cob(I)yrinate a,c diamide <=> Adenosyl cobyrinate a,c diamide. Cob(I)yrinate a,c diamide + ATP <=> Adenosyl cobyrinate a,c diamide + Triphosphate (R05220, EC 2.5.1.17). Catalysed by cob(I)alamin adenosyltransferase: RradSPS_2694; cob(I)alamin adenosyltransferase: RradSPS_0815.
1-(5'-Phosphoribosyl)-5-amino-4-imidazolecarboxamide <=> 5-Amino-4-imidazolecarboxyamide. 1-(5'-Phosphoribosyl)-5-amino-4-imidazolecarboxamide + Diphosphate <=> 5-Amino-4-imidazolecarboxyamide + 5-Phospho-alpha-D-ribose 1-diphosphate (R04378, EC 2.4.2.7). Catalysed by adenine phosphoribosyltransferase: RradSPS_1439.
Hypoxanthine <=> Adenine. Adenine + H2O <=> Hypoxanthine + Ammonia (R01244, EC 3.5.4.2). Catalysed by adenine deaminase: RradSPS_1657.
Hypoxanthine <=> Deoxyinosine. Deoxyinosine + Orthophosphate <=> Hypoxanthine + 2-Deoxy-D-ribose 1-phosphate (R02748, EC 2.4.2.1). Catalysed by purine-nucleoside phosphorylase: RradSPS_2243.

Name of this pathway: Metabolic pathways - Rubrobacter radiotolerans
KEGG pathway rrd01100
